A KEGG organism pathway
Organism: Crassaminicella thermophila (Prokaryotes > Bacteria > Clostridia > Crassaminicella)
The steps and any description are KEGG's general ones. This genome's genes are matched to them by orthology.

Reaction sequence 1 (genes listed for only part of it):
1. AMP => IMP. Reaction R00181. No gene is listed for this step.
2. IMP => Inosine. IMP + H2O <=> Inosine + Orthophosphate (R01126, EC 3.1.3.5). Catalysed by 5'/3'-nucleotidase: surE (FQB35_07265).
3. From the substrate of step 1: AMP => Adenosine. AMP + H2O <=> Adenosine + Orthophosphate (R00183, EC 3.1.3.5). Catalysed by 5'/3'-nucleotidase: surE.
4. Adenosine => Inosine. Adenosine + H2O <=> Inosine + Ammonia (R01560, EC 3.5.4.4). Catalysed by purine-nucleoside/S-methyl-5'-thioadenosine phosphorylase / adenosine deaminase: pgeF (FQB35_06035).
5. Inosine <=> Hypoxanthine. Inosine + Orthophosphate <=> Hypoxanthine + alpha-D-Ribose 1-phosphate (R01863, EC 2.4.2.1). Catalysed by purine-nucleoside phosphorylase: FQB35_02105, FQB35_05580; purine-nucleoside/S-methyl-5'-thioadenosine phosphorylase / adenosine deaminase: pgeF.
6. Hypoxanthine => Xanthine. Hypoxanthine + NAD+ + H2O <=> Xanthine + NADH + H+ (R01768, EC 1.17.1.4). Catalysed by xanthine dehydrogenase FAD-binding subunit: FQB35_13005.
7. Xanthine => Urate. Xanthine + NAD+ + H2O <=> Urate + NADH + H+ (R02103, EC 1.17.1.4). Catalysed by xanthine dehydrogenase FAD-binding subunit: FQB35_13005.

Reaction sequence 2 (genes listed for only part of it):
1. IMP => Xanthosine 5'-phosphate. IMP + NAD+ + H2O <=> Xanthosine 5'-phosphate + NADH + H+ (R01130, EC 1.1.1.205). Catalysed by IMP dehydrogenase: guaB (FQB35_12345).
2. Xanthosine 5'-phosphate => GMP. ATP + Xanthosine 5'-phosphate + Ammonia <=> AMP + Diphosphate + GMP (R01230, EC 6.3.5.2). Catalysed by GMP synthase (glutamine-hydrolysing): guaA (FQB35_12340). Alternatively: ATP + Xanthosine 5'-phosphate + L-Glutamine + H2O <=> AMP + Diphosphate + GMP + L-Glutamate (R01231, EC 6.3.5.2). Catalysed by GMP synthase (glutamine-hydrolysing): guaA.
3. GMP <=> GDP. ATP + GMP <=> ADP + GDP (R00332, EC 2.7.4.8). Catalysed by guanylate kinase: FQB35_06190.
4. GDP <=> GTP. Reaction R00330. No gene is listed for this step.

Reaction sequence 3 (genes listed for only part of it):
1. IMP => N6-(1,2-Dicarboxyethyl)-AMP. GTP + IMP + L-Aspartate <=> GDP + Orthophosphate + N6-(1,2-Dicarboxyethyl)-AMP (R01135, EC 6.3.4.4). Catalysed by adenylosuccinate synthase: FQB35_15190.
2. N6-(1,2-Dicarboxyethyl)-AMP => AMP. N6-(1,2-Dicarboxyethyl)-AMP <=> Fumarate + AMP (R01083, EC 4.3.2.2). Catalysed by adenylosuccinate lyase: FQB35_07385.
3. AMP <=> ADP. ATP + AMP <=> 2 ADP (R00127, EC 2.7.4.3). Catalysed by adenylate kinase: FQB35_01740.
4. ADP <=> ATP. Reaction R00331. No gene is listed for this step.

Reaction sequence 4 (genes listed for only part of it):
1. UMP <=> UDP. ATP + UMP <=> ADP + UDP (R00158, EC 2.7.4.22). Catalysed by uridylate kinase: FQB35_07565.
2. UDP <=> UTP. Reaction R00156. No gene is listed for this step.
3. UTP => CTP. ATP + UTP + Ammonia <=> ADP + Orthophosphate + CTP (R00571, EC 6.3.4.2). Catalysed by CTP synthase: FQB35_13795. Alternatively: ATP + UTP + L-Glutamine + H2O <=> ADP + Orthophosphate + CTP + L-Glutamate (R00573, EC 6.3.4.2). Catalysed by CTP synthase: FQB35_13795.
4. CTP <=> CDP. Reaction R00570. No gene is listed for this step.

Reaction sequence 5 (genes listed for only part of it):
1. UDP <=> dUDP. Reaction R02018. No gene is listed for this step.
2. dUDP <=> dUTP. Reaction R02331. No gene is listed for this step.
3. dUTP => dUMP. dUTP + H2O <=> dUMP + Diphosphate (R02100, EC 3.6.1.23). Catalysed by dUTP diphosphatase: FQB35_07455.
4. dUMP => dTMP. 5,10-Methylenetetrahydrofolate + dUMP + NADPH + H+ <=> Tetrahydrofolate + dTMP + NADP+ (R06613, EC 2.1.1.148). Catalysed by thymidylate synthase (FAD): FQB35_01530.
5. dTMP => dTDP. ATP + dTMP <=> ADP + dTDP (R02094, EC 2.7.4.9). Catalysed by dTMP kinase: FQB35_14600.
6. dTDP <=> dTTP. Reaction R02093. No gene is listed for this step.

Reaction sequence 6 (genes listed for only part of it):
1. GMP => Guanosine. GMP + H2O <=> Guanosine + Orthophosphate (R01227, EC 3.1.3.5). Catalysed by 5'/3'-nucleotidase: surE.
2. Guanosine <=> Guanine. Guanosine + Orthophosphate <=> Guanine + alpha-D-Ribose 1-phosphate (R02147, EC 2.4.2.1). Catalysed by purine-nucleoside phosphorylase: FQB35_02105, FQB35_05580; purine-nucleoside/S-methyl-5'-thioadenosine phosphorylase / adenosine deaminase: pgeF.
3. Guanine => Xanthine. Reaction R01676. No gene is listed for this step.
4. Xanthine => Urate. Reaction R02103 (FQB35_13005), as in step 7 of reaction sequence 1.

Further reactions:
- Adenine <=> AMP. AMP + Diphosphate <=> Adenine + 5-Phospho-alpha-D-ribose 1-diphosphate (R00190, EC 2.4.2.7). Catalysed by adenine phosphoribosyltransferase: FQB35_06615.
- Adenine => Hypoxanthine. Adenine + H2O <=> Hypoxanthine + Ammonia (R01244, EC 3.5.4.2). Catalysed by adenine deaminase: ade (FQB35_12985), ade (FQB35_13020).
- Hypoxanthine => IMP. IMP + Diphosphate <=> Hypoxanthine + 5-Phospho-alpha-D-ribose 1-diphosphate (R01132, EC 2.4.2.8). Catalysed by hypoxanthine phosphoribosyltransferase: hpt (FQB35_05875), hpt (FQB35_09470).
- dGTP => Deoxyguanosine. dGTP + H2O <=> Deoxyguanosine + Triphosphate (R01856, EC 3.1.5.1). Catalysed by dGTPase: FQB35_08135.
- dGMP => Deoxyguanosine. dGMP + H2O <=> Deoxyguanosine + Orthophosphate (R01968, EC 3.1.3.5). Catalysed by 5'/3'-nucleotidase: surE.
- Deoxyguanosine <=> Guanine. Deoxyguanosine + Orthophosphate <=> Guanine + 2-Deoxy-D-ribose 1-phosphate (R01969, EC 2.4.2.1). Catalysed by purine-nucleoside phosphorylase: FQB35_02105, FQB35_05580.
- Guanine => GMP. GMP + Diphosphate <=> Guanine + 5-Phospho-alpha-D-ribose 1-diphosphate (R01229, EC 2.4.2.8). Catalysed by hypoxanthine phosphoribosyltransferase: hpt.
- dGMP <=> dGDP. ATP + dGMP <=> ADP + dGDP (R02090, EC 2.7.4.8). Catalysed by guanylate kinase: FQB35_06190.
- Uracil => UMP. UMP + Diphosphate <=> Uracil + 5-Phospho-alpha-D-ribose 1-diphosphate (R00966, EC 2.4.2.9). Catalysed by uracil phosphoribosyltransferase: FQB35_13665; pyrimidine operon attenuation protein / uracil phosphoribosyltransferase: pyrR (FQB35_06170).
- UMP => Uridine. UMP + H2O <=> Uridine + Orthophosphate (R00963, EC 3.1.3.5). Catalysed by 5'/3'-nucleotidase: surE.
- Uridine => UMP. ATP + Uridine <=> ADP + UMP (R00964, EC 2.7.1.48). Catalysed by uridine kinase: FQB35_06860.
- Uridine => UMP. GTP + Uridine <=> GDP + UMP (R00968, EC 2.7.1.48). Catalysed by uridine kinase: FQB35_06860.
- Uridine <=> Uracil. Uridine + Orthophosphate <=> Uracil + alpha-D-Ribose 1-phosphate (R01876, EC 2.4.2.2, 2.4.2.3). Catalysed by pyrimidine-nucleoside phosphorylase: FQB35_08625; uridine phosphorylase: FQB35_12370.
- CMP => Cytidine. CMP + H2O <=> Cytidine + Orthophosphate (R00511, EC 3.1.3.5). Catalysed by 5'/3'-nucleotidase: surE.
- Cytidine => CMP. ATP + Cytidine <=> ADP + CMP (R00513, EC 2.7.1.48). Catalysed by uridine kinase: FQB35_06860.
- CMP <=> CDP. ATP + CMP <=> ADP + CDP (R00512, EC 2.7.4.25). Catalysed by CMP/dCMP kinase: FQB35_07225.
- Cytidine => CMP. GTP + Cytidine <=> GDP + CMP (R00517, EC 2.7.1.48). Catalysed by uridine kinase: FQB35_06860.
- Cytidine => Uridine. Cytidine + H2O <=> Uridine + Ammonia (R01878, EC 3.5.4.5). Catalysed by cytidine deaminase: FQB35_08630.
- Cytidine <=> Cytosine. Cytidine + Orthophosphate <=> Cytosine + alpha-D-Ribose 1-phosphate (R02296, EC 2.4.2.2). Catalysed by pyrimidine-nucleoside phosphorylase: FQB35_08625.
- dCMP => dUMP. dCMP + H2O <=> dUMP + Ammonia (R01663, EC 3.5.4.12). Catalysed by dCMP deaminase: FQB35_13660.
- dUMP => dUDP. ATP + dUMP <=> ADP + dUDP (R02098, EC 2.7.4.9). Catalysed by dTMP kinase: FQB35_14600.
- dUMP => Deoxyuridine. dUMP + H2O <=> Deoxyuridine + Orthophosphate (R02102, EC 3.1.3.5). Catalysed by 5'/3'-nucleotidase: surE.
- Deoxyuridine => dUMP. ATP + Deoxyuridine <=> ADP + dUMP (R02099, EC 2.7.1.21). Catalysed by thymidine kinase: FQB35_08910.
- dCMP => Deoxycytidine. dCMP + H2O <=> Deoxycytidine + Orthophosphate (R01664, EC 3.1.3.5). Catalysed by 5'/3'-nucleotidase: surE.
- dCMP <=> dCDP. ATP + dCMP <=> ADP + dCDP (R01665, EC 2.7.4.25). Catalysed by CMP/dCMP kinase: FQB35_07225.
- Deoxycytidine => Deoxyuridine. Deoxycytidine + H2O <=> Deoxyuridine + Ammonia (R02485, EC 3.5.4.5). Catalysed by cytidine deaminase: FQB35_08630.
- dTMP => Thymidine. dTMP + H2O <=> Thymidine + Orthophosphate (R01569, EC 3.1.3.5). Catalysed by 5'/3'-nucleotidase: surE.
- Thymidine => dTMP. ATP + Thymidine <=> ADP + dTMP (R01567, EC 2.7.1.21). Catalysed by thymidine kinase: FQB35_08910.
- Thymidine <=> Thymine. Thymidine + Orthophosphate <=> Thymine + 2-Deoxy-D-ribose 1-phosphate (R01570, EC 2.4.2.2). Catalysed by pyrimidine-nucleoside phosphorylase: FQB35_08625.
- dTTP => dTMP. dTTP + H2O <=> dTMP + Diphosphate (R11323, EC 3.6.1.-). Catalysed by nucleoside triphosphate pyrophosphatase: maf (FQB35_07915).
- Adenosine <=> Adenine. Adenosine + Orthophosphate <=> Adenine + alpha-D-Ribose 1-phosphate (R01561, EC 2.4.2.1). Catalysed by purine-nucleoside phosphorylase: FQB35_02105, FQB35_05580; purine-nucleoside/S-methyl-5'-thioadenosine phosphorylase / adenosine deaminase: pgeF.
- Xanthine => Xanthosine 5'-phosphate. Xanthosine 5'-phosphate + Diphosphate <=> Xanthine + 5-Phospho-alpha-D-ribose 1-diphosphate (R02142, EC 2.4.2.8). Catalysed by hypoxanthine phosphoribosyltransferase: hpt.
- Xanthosine 5'-phosphate => Xanthosine. Xanthosine 5'-phosphate + H2O <=> Xanthosine + Orthophosphate (R02719, EC 3.1.3.5). Catalysed by 5'/3'-nucleotidase: surE.
- Xanthosine <=> Xanthine. Xanthosine + Orthophosphate <=> Xanthine + alpha-D-Ribose 1-phosphate (R02297, EC 2.4.2.1). Catalysed by purine-nucleoside phosphorylase: FQB35_02105, FQB35_05580.
- ATP => dATP. ATP + Formate <=> dATP + CO2 + H2O (R11634, EC 1.1.98.6). Catalysed by ribonucleoside-triphosphate reductase (formate): FQB35_00900.
- GTP => dGTP. GTP + Formate <=> dGTP + CO2 + H2O (R11633, EC 1.1.98.6). Catalysed by ribonucleoside-triphosphate reductase (formate): FQB35_00900.
- UTP => UMP. UTP + H2O <=> UMP + Diphosphate (R00662, EC 3.6.1.-). Catalysed by nucleoside triphosphate pyrophosphatase: maf.
- UTP => dUTP. UTP + Formate <=> dUTP + CO2 + H2O (R11635, EC 1.1.98.6). Catalysed by ribonucleoside-triphosphate reductase (formate): FQB35_00900.
- CTP => CMP. CTP + H2O <=> CMP + Diphosphate (R00515, EC 3.6.1.-). Catalysed by nucleoside triphosphate pyrophosphatase: maf.
- CTP => dCTP. CTP + Formate <=> dCTP + CO2 + H2O (R11636, EC 1.1.98.6). Catalysed by ribonucleoside-triphosphate reductase (formate): FQB35_00900.
- XTP => Xanthosine 5'-phosphate. XTP + H2O <=> Xanthosine 5'-phosphate + Diphosphate (R02720, EC 3.6.1.66). Catalysed by XTP/dITP diphosphohydrolase: FQB35_11840.
- dITP => 2'-Deoxyinosine 5'-phosphate. dITP + H2O <=> 2'-Deoxyinosine 5'-phosphate + Diphosphate (R03531, EC 3.6.1.66). Catalysed by XTP/dITP diphosphohydrolase: FQB35_11840.
- 2'-Deoxyinosine 5'-phosphate => Deoxyinosine. 2'-Deoxyinosine 5'-phosphate + H2O <=> Deoxyinosine + Orthophosphate (R12958, EC 3.1.3.5). Catalysed by 5'/3'-nucleotidase: surE.
- Deoxyinosine <=> Hypoxanthine. Deoxyinosine + Orthophosphate <=> Hypoxanthine + 2-Deoxy-D-ribose 1-phosphate (R02748, EC 2.4.2.1). Catalysed by purine-nucleoside phosphorylase: FQB35_02105, FQB35_05580.
- dAMP <=> dADP. ATP + dAMP <=> ADP + dADP (R01547, EC 2.7.4.3). Catalysed by adenylate kinase: FQB35_01740.
- dAMP => Deoxyadenosine. dAMP + H2O <=> Deoxyadenosine + Orthophosphate (R02088, EC 3.1.3.5). Catalysed by 5'/3'-nucleotidase: surE.
- Deoxyadenosine <=> Adenine. Deoxyadenosine + Orthophosphate <=> Adenine + 2-Deoxy-D-ribose 1-phosphate (R02557, EC 2.4.2.1). Catalysed by purine-nucleoside phosphorylase: FQB35_02105, FQB35_05580.

This pathway is Nucleotide metabolism - Crassaminicella thermophila.
KEGG pathway crs01232
Class: Pathway map
